GFM_TBhypometabat3219_SEED_model (celawson87/reverseEcology): Reactions with no subsystem (part 1 of 2)
Organism: an organism or community that the file does not name
177 reactions and 116 genes.

1. aminopeptidase (rxn12636_c0)
   H+ + H2O + met-L-ala-L <-> L-Methionine + L-Alanine  (cytosol_0)
   Genes: kb|g.234901.CDS.482 or kb|g.234901.CDS.1196 or kb|g.234901.CDS.474 or kb|g.234901.CDS.536

2. aminopeptidase (rxn12644_c0)
   H2O + ala-L-Thr-L <-> L-Threonine + L-Alanine  (cytosol_0)
   Genes: kb|g.234901.CDS.482 or kb|g.234901.CDS.536 or kb|g.234901.CDS.1196 or kb|g.234901.CDS.474

3. aminopeptidase (rxn12640_c0)
   H2O + ala-L-glu-L <-> L-Glutamate + L-Alanine  (cytosol_0)
   Genes: kb|g.234901.CDS.482 or kb|g.234901.CDS.536 or kb|g.234901.CDS.1196 or kb|g.234901.CDS.474

4. aminopeptidase (rxn12634_c0)
   H2O + gly-glu-L <-> L-Glutamate + Glycine  (cytosol_0)
   Genes: kb|g.234901.CDS.482 or kb|g.234901.CDS.536 or kb|g.234901.CDS.1196 or kb|g.234901.CDS.474

5. 4-Hydroxy-L-glutamate:2-oxoglutarate aminotransferase (rxn02339_c0), EC 2.6.1.23
   4-Hydroxy-L-glutamate + 2-Oxoglutarate <-> 4-Hydroxy-2-oxoglutarate + L-Glutamate  (cytosol_0)
   Genes: kb|g.234901.CDS.510

6. 10-Formyltetrahydrofolate:L-glutamate ligase (ADP-forming) (rxn01210_c0), EC 6.3.2.17
   10-Formyltetrahydrofolate + ATP + L-Glutamate -> H+ + Phosphate + ADP + 10-Formyl-THF-L-glutamate  (cytosol_0)
   Genes: kb|g.234901.CDS.243 and kb|g.234901.CDS.243

7. GramNegativeBiomass auto biomass (biomass0)
   0.010648 Dianteisoheptadecanoylphosphatidylglycerol + 0.00309647 FAD + 0.00309647 2-Demethylmenaquinone 8 + 0.241799 L-Isoleucine + 0.50987 Glycine + 0.010648 Diisoheptadecanoylphosphatidylethanolamine + 0.00309647 NADP + 0.427934 L-Alanine + Protein biosynthesis + 0.0761465 L-Cysteine + 0.010648 Diisoheptadecanoylphosphatidylglycerol + 0.00309647 Zn2+ + 0.0250106 core oligosaccharide lipid A + 35.5403 H2O + 0.127801 L-Methionine + 0.154519 L-Phenylalanine + 0.0160207 dGTP + 0.0250106 Peptidoglycan polymer (n subunits) + 0.120677 L-Tyrosine + 0.00309647 CoA + 0.010648 Dianteisoheptadecanoylphosphatidylethanolamine + 0.00309647 Siroheme + 0.135407 GTP + 0.00309647 Cl- + 0.00309647 5-Methyltetrahydrofolate + 0.184355 L-Proline + 0.0908319 UTP + 0.00309647 Tetrahydrofolate + 0.00309647 Cu2+ + 0.352233 L-Valine + 0.010648 Stearoylcardiolipin (B. subtilis) + 0.00309647 10-Formyltetrahydrofolate + 0.375389 L-Leucine + 0.00309647 Spermidine + 0.00309647 Mn2+ + 0.00309647 Mg + 0.200831 L-Aspartate + 0.211073 L-Threonine + 0.285438 L-Lysine + 0.00309647 Putrescine + 0.00309647 Sulfate + 0.010648 Phosphatidylglycerol dioctadecanoyl + 0.010648 Isoheptadecanoylcardiolipin (B. subtilis) + 0.0792636 L-Histidine + 0.0472019 L-Tryptophan + RNA transcription + 0.00309647 TPP + 0.200831 L-Asparagine + 0.0250106 Bactoprenyl diphosphate + 0.179456 L-Serine + 0.219088 L-Glutamine + DNA replication + 0.00309647 Riboflavin + 0.00309647 Ca2+ + 0.0160207 dCTP + 0.00309647 Fe2+ + 0.010648 Anteisoheptadecanoylcardiolipin (B. subtilis) + 0.00309647 GSH + 0.00309647 Pyridoxal phosphate + 0.00309647 NAD + 0.00309647 Calomide + 0.00309647 Menaquinone 8 + 0.0160207 TTP + 0.00309647 Co2+ + 0.00309647 K+ + 0.0160207 dATP + 0.00309647 Ubiquinone-8 + 40.1102 ATP + 0.00309647 fe3 + 0.00309647 ACP + 0.00309647 S-Adenosyl-L-methionine + 0.0841036 CTP + 0.010648 phosphatidylethanolamine dioctadecanoyl + 0.246697 L-Arginine + 0.00309647 Heme + 0.219088 L-Glutamate -> 40 ADP + 0.0250106 Peptidoglycan polymer (n-1 subunits) + 0.00309647 Dimethylbenzimidazole + 40 H+ + 0.00309647 Cobinamide + 0.00309647 apo-ACP + Biomass + 0.484601 PPi + 39.9969 Phosphate  (cytosol_0)

8. Teichoic acid (glucose substituted) export (rxn10195_c0), EC 3.6.3.40
   Peptidoglycan polymer (n-1 subunits) + Prenol-45n teichoic acid-glucose substituted <-> glycerol teichoic acid (n=45), linked, glucose substituted + Undecaprenylphosphate  (cytosol_0)
   Genes: kb|g.234901.CDS.1081 and unknown gene

9. Teichoic acid (unsubstituted) export (rxn10194_c0), EC 3.6.3.40
   Peptidoglycan polymer (n-1 subunits) + Prenol-45n teichoic acid <-> glycerol teichoic acid (n=45), linked, unsubstituted + Undecaprenylphosphate  (cytosol_0)
   Genes: kb|g.234901.CDS.1081 and unknown gene

10. Teichoic acid (D-alanine substituted) export (rxn10196_c0), EC 3.6.3.40
   Peptidoglycan polymer (n-1 subunits) + Prenol-45n teichoic acid-alanine substituted <-> glycerol teichoic acid (n=45), linked, D-ala substituted + Undecaprenylphosphate  (cytosol_0)
   Genes: kb|g.234901.CDS.1081 and unknown gene

11. aminopeptidase (rxn12637_c0), EC 3.4.13.18
   gly-asp-L + H2O <-> L-Aspartate + Glycine  (cytosol_0)
   Genes: kb|g.234901.CDS.482 or kb|g.234901.CDS.536 or kb|g.234901.CDS.1196 or kb|g.234901.CDS.474

12. Gly-Cys aminopeptidase (rxn12844_c0), EC 3.4.11.2
   Gly-Cys + H2O <-> L-Cysteine + Glycine  (cytosol_0)
   Genes: kb|g.234901.CDS.482 or kb|g.234901.CDS.536 or kb|g.234901.CDS.1196 or kb|g.234901.CDS.474

13. aminopeptidase (rxn12645_c0)
   gly-asn-L + H2O <-> L-Asparagine + Glycine  (cytosol_0)
   Genes: kb|g.234901.CDS.482 or kb|g.234901.CDS.536 or kb|g.234901.CDS.1196 or kb|g.234901.CDS.474

14. Gly-Leu aminopeptidase (rxn12845_c0), EC 3.4.11.2
   Gly-Leu + H2O <-> L-Leucine + Glycine  (cytosol_0)
   Genes: kb|g.234901.CDS.482 or kb|g.234901.CDS.536 or kb|g.234901.CDS.1196 or kb|g.234901.CDS.474

15. aminopeptidase (rxn12641_c0), EC 3.4.13.18
   H2O + L-alanylglycine <-> L-Alanine + Glycine  (cytosol_0)
   Genes: kb|g.234901.CDS.482 or kb|g.234901.CDS.536 or kb|g.234901.CDS.1196 or kb|g.234901.CDS.474

16. aminopeptidase (rxn12646_c0), EC 3.4.13.18
   H2O + Gly-Gln <-> L-Glutamine + Glycine  (cytosol_0)
   Genes: kb|g.234901.CDS.482 or kb|g.234901.CDS.536 or kb|g.234901.CDS.1196 or kb|g.234901.CDS.474

17. Gly-Phe aminopeptidase (rxn12846_c0), EC 3.4.11.2
   Gly-Phe + H2O <-> L-Phenylalanine + Glycine  (cytosol_0)
   Genes: kb|g.234901.CDS.482 or kb|g.234901.CDS.536 or kb|g.234901.CDS.1196 or kb|g.234901.CDS.474

18. Gly-Try aminopeptidase (rxn12847_c0), EC 3.4.11.2
   H2O + Gly-Tyr <-> L-Tyrosine + Glycine  (cytosol_0)
   Genes: kb|g.234901.CDS.482 or kb|g.234901.CDS.536 or kb|g.234901.CDS.1196 or kb|g.234901.CDS.474

19. aminopeptidase (rxn12635_c0), EC 3.4.13.18
   Gly-Met + H2O <-> L-Methionine + Glycine  (cytosol_0)
   Genes: kb|g.234901.CDS.482 or kb|g.234901.CDS.536 or kb|g.234901.CDS.1196 or kb|g.234901.CDS.474

20. thiazole phosphate synthesis (rxn09310_c0)
   ATP + 1-deoxy-D-xylulose5-phosphate + L-Tyrosine + L-Cysteine -> 4-Hydroxy-benzylalcohol + AMP + 4-Methyl-5--2-phosphoethyl-thiazole + L-Alanine + H2O + CO2 + PPi  (cytosol_0)
   Genes: kb|g.234901.CDS.473 and kb|g.234901.CDS.1075 and kb|g.234901.CDS.1037 and unknown genes

21. aminopeptidase (rxn12633_c0), EC 3.4.13.18
   H2O + ala-L-asp-L <-> L-Aspartate + L-Alanine  (cytosol_0)
   Genes: kb|g.234901.CDS.482 or kb|g.234901.CDS.536 or kb|g.234901.CDS.1196 or kb|g.234901.CDS.474

22. aminopeptidase (rxn12642_c0), EC 3.4.13.18
   H2O + Ala-His <-> L-Histidine + L-Alanine  (cytosol_0)
   Genes: kb|g.234901.CDS.482 or kb|g.234901.CDS.536 or kb|g.234901.CDS.1196 or kb|g.234901.CDS.474

23. aminopeptidase (rxn12639_c0), EC 3.4.13.18
   H2O + Ala-Gln <-> L-Glutamine + L-Alanine  (cytosol_0)
   Genes: kb|g.234901.CDS.482 or kb|g.234901.CDS.536 or kb|g.234901.CDS.1196 or kb|g.234901.CDS.474

24. 2-Methylpropanoyl-CoA:oxygen 2,3-oxidoreductase (rxn01923_c0), EC 1.3.99.2
   2 Isobutyryl-CoA + O2 -> 2 Methacrylyl-CoA + 2 H2O  (cytosol_0)
   Genes: kb|g.234901.CDS.317

25. aldehyde dehydrogenase (glyoxylate, NAD) (rxn05734_c0)
   H2O + Glyoxalate + NAD <-> 2 H+ + Oxalate + NADH  (cytosol_0)
   Genes: kb|g.234901.CDS.13 or kb|g.234901.CDS.14

26. 10-methyl-trans-undec-2-enoyl-ACP:NAD+ oxidoreductase (A-specific) (rxn05448_c0), EC 1.3.1.0
   H+ + NADH + 10-methyl-trans-undec-2-enoyl-ACP -> NAD + 10-methyl-undecanoyl-ACP  (cytosol_0)
   Genes: kb|g.234901.CDS.267

27. 10-methyl-undecanoyl-ACP:malonyl-[acyl-carrier-protein] C-acyltransferase (decarboxylating) (rxn05425_c0), EC 2.3.1.0
   H+ + Malonyl-acyl-carrierprotein- + 10-methyl-undecanoyl-ACP -> 12-methyl-3-oxo-tridecanoyl-ACP + ACP + CO2  (cytosol_0)
   Genes: kb|g.234901.CDS.891 and unknown gene

28. 2-methylpropionyl-CoA:[acyl-carrier-protein] transferase (rxn05408_c0), EC 2.3.1.0
   ACP + Isobutyryl-CoA <-> CoA + isobutyryl-ACP  (cytosol_0)
   Genes: kb|g.234901.CDS.816

29. 2-methylpropionyl-ACP:malonyl-[acyl-carrier-protein] C-acyltransferase (decarboxylating) (rxn05409_c0), EC 2.3.1.0
   H+ + Malonyl-acyl-carrierprotein- + isobutyryl-ACP -> ACP + CO2 + 4-methyl-3-oxo-pentanoyl-ACP  (cytosol_0)
   Genes: kb|g.234901.CDS.891 and unknown gene

30. 13-methyl-tetra-decanoyl-ACP:[acyl-carrier-protein] transferase (rxn05453_c0), EC 2.3.1.0
   13-methyl-tetra-decanoyl-ACP + CoA <-> ACP + fa3coa  (cytosol_0)
   Genes: kb|g.234901.CDS.816

31. isopentadecanoyl-glycerol-3-phosphate O-acyltransferase (rxn10208_c0), EC 2.3.1.15
   Glycerol-3-phosphate + fa3coa -> 1-isopentadecanoyl-sn-glycerol 3-phosphate + CoA  (cytosol_0)
   Genes: unknown gene and (kb|g.234901.CDS.1139 or kb|g.234901.CDS.1138)

32. 14-methyl-hexa-decanoyl-ACP:[acyl-carrier-protein] transferase (rxn05452_c0), EC 2.3.1.0
   14-methyl-hexa-decanoyl-ACP + CoA <-> fa12coa + ACP  (cytosol_0)
   Genes: kb|g.234901.CDS.816

33. anteisoheptadecanoyl-glycerol-3-phosphate O-acyltransferase (rxn10206_c0), EC 2.3.1.15
   fa12coa + Glycerol-3-phosphate -> 1-anteisoheptadecanoyl-sn-glycerol 3-phosphate + CoA  (cytosol_0)
   Genes: unknown gene and (kb|g.234901.CDS.1139 or kb|g.234901.CDS.1138)

34. stearyl-ACP:[acyl-carrier-protein] transferase (rxn05459_c0), EC 2.3.1.3
   Octodecanoyl-ACP + CoA <-> ACP + strcoa  (cytosol_0)
   Genes: kb|g.234901.CDS.816

35. 3-methylbutanoyl-CoA:[acyl-carrier-protein] transferase (rxn05383_c0), EC 2.3.1.0
   ACP + Isovaleryl-CoA <-> isovaleryl-ACP + CoA  (cytosol_0)
   Genes: kb|g.234901.CDS.816

36. 3-methylbutanoyl-ACP:malonyl-[acyl-carrier-protein] C-acyltransferase (decarboxylating) (rxn05384_c0), EC 2.3.1.0
   H+ + isovaleryl-ACP + Malonyl-acyl-carrierprotein- -> 5-methyl-3-oxo-hexanoyl-ACP + ACP + CO2  (cytosol_0)
   Genes: kb|g.234901.CDS.891 and unknown gene

37. 14-methyl-pentadecanoyl-ACP:[acyl-carrier-protein] transferase (rxn05456_c0), EC 2.3.1.0
   14-methyl-pentadecanoyl-ACP + CoA <-> ACP + fa6coa  (cytosol_0)
   Genes: kb|g.234901.CDS.816

38. isohexadecanoyl-glycerol-3-phosphate O-acyltransferase (rxn10210_c0), EC 2.3.1.15
   Glycerol-3-phosphate + fa6coa -> 1-isohexadecanoyl-sn-glycerol 3-phosphate + CoA  (cytosol_0)
   Genes: unknown gene and (kb|g.234901.CDS.1139 or kb|g.234901.CDS.1138)

39. 12-methyl-tridecanoyl-ACP:[acyl-carrier-protein] transferase (rxn05455_c0), EC 2.3.1.0
   12-methyl-tridecanoyl-ACP + CoA <-> ACP + fa1coa  (cytosol_0)
   Genes: kb|g.234901.CDS.816

40. isotetradecanoyl-glycerol-3-phosphate O-acyltransferase (rxn10207_c0), EC 2.3.1.15
   Glycerol-3-phosphate + fa1coa -> 1-isotetradecanoyl-sn-glycerol 3-phosphate + CoA  (cytosol_0)
   Genes: unknown gene and (kb|g.234901.CDS.1139 or kb|g.234901.CDS.1138)

41. 12-methyl-tetra-decanoyl-ACP:[acyl-carrier-protein] transferase (rxn05451_c0), EC 2.3.1.0
   12-methyl-tetra-decanoyl-ACP + CoA <-> ACP + fa4coa  (cytosol_0)
   Genes: kb|g.234901.CDS.816

42. anteisopentadecanoyl-glycerol-3-phosphate O-acyltransferase (rxn10209_c0), EC 2.3.1.15
   Glycerol-3-phosphate + fa4coa -> CoA + 1-anteisopentadecanoyl-sn-glycerol 3-phosphate  (cytosol_0)
   Genes: unknown gene and (kb|g.234901.CDS.1139 or kb|g.234901.CDS.1138)

43. 2-methylbutanoyl-CoA:[acyl-carrier-protein] transferase (rxn05358_c0), EC 2.3.1.0
   ACP + 2-Methylbutyryl-CoA <-> 2-methylbutyryl-ACP + CoA  (cytosol_0)
   Genes: kb|g.234901.CDS.816

44. 4-methyl-3-oxo-hexanoyl-ACP:malonyl-[acyl-carrier-protein] C-acyltransferase (decarboxylating) (rxn05359_c0), EC 2.3.1.0
   H+ + 2-methylbutyryl-ACP + Malonyl-acyl-carrierprotein- -> 4-methyl-3-oxo-hexanoyl-ACP + ACP + CO2  (cytosol_0)
   Genes: kb|g.234901.CDS.891 and unknown gene

45. tetradecanoyl-ACP:[acyl-carrier-protein] transferase (rxn05457_c0), EC 2.3.1.1
   CoA + Myristoyl-ACP <-> ACP + Myristoyl-CoA  (cytosol_0)
   Genes: kb|g.234901.CDS.816

46. myristoyl-glycerol-3-phosphate O-acyltransferase (rxn10203_c0), EC 2.3.1.15
   Myristoyl-CoA + Glycerol-3-phosphate -> 1-tetradecanoyl-sn-glycerol 3-phosphate + CoA  (cytosol_0)
   Genes: unknown gene and (kb|g.234901.CDS.1139 or kb|g.234901.CDS.1138)

47. 15-methyl-hexa-decanoyl-ACP:[acyl-carrier-protein] transferase (rxn05454_c0), EC 2.3.1.0
   15-methyl-hexa-decanoyl-ACP + CoA <-> ACP + fa11coa  (cytosol_0)
   Genes: kb|g.234901.CDS.816

48. isoheptadecanoyl-glycerol-3-phosphate O-acyltransferase (rxn10205_c0), EC 2.3.1.15
   Glycerol-3-phosphate + fa11coa -> 1-isoheptadecanoyl-sn-glycerol 3-phosphate + CoA  (cytosol_0)
   Genes: unknown gene and (kb|g.234901.CDS.1139 or kb|g.234901.CDS.1138)

49. 4-methyl-3-oxo-hexanoyl-ACP:NADP+ oxidoreductase (rxn05360_c0), EC 1.1.1.0
   4-methyl-3-oxo-hexanoyl-ACP + H+ + NADPH <-> NADP + 4-methyl-3-hydroxy-hexanoyl-ACP  (cytosol_0)
   Genes: kb|g.234901.CDS.815

50. 5-methyl-3-oxo-hexanoyl-ACP:NADP+ oxidoreductase (rxn05385_c0), EC 1.1.1.0
   5-methyl-3-oxo-hexanoyl-ACP + H+ + NADPH <-> NADP + 5-methyl-3-hydroxy-hexanoyl-ACP  (cytosol_0)
   Genes: kb|g.234901.CDS.815

51. 4-methyl-3-oxo-pentanoyl-ACP:NADP+ oxidoreductase (rxn05410_c0), EC 1.1.1.0
   H+ + 4-methyl-3-oxo-pentanoyl-ACP + NADPH <-> NADP + 4-methyl-3-hydroxy-pentanoyl-ACP  (cytosol_0)
   Genes: kb|g.234901.CDS.815

52. 12-methyl-3-oxo-tridecanoyl-ACP:NADP+ oxidoreductase (rxn05426_c0), EC 1.1.1.0
   12-methyl-3-oxo-tridecanoyl-ACP + H+ + NADPH <-> NADP + 12-methyl-3-hydroxy-tridecanoyl-ACP  (cytosol_0)
   Genes: kb|g.234901.CDS.815

53. isohexadecanoyl-phosphatidate cytidylyltransferase (rxn10225_c0), EC 2.7.7.41
   1,2-diisohexadecanoyl-sn-glycerol 3-phosphate + CTP <-> CDP-1,2-diisohexadecanoylglycerol + PPi  (cytosol_0)
   Genes: kb|g.234901.CDS.136

54. isohexadecanoyl-CDPdiacylglycerol:sn-glycerol-3-phosphate 3-phosphatidyltransferase (rxn10264_c0), EC 2.7.8.5
   CDP-1,2-diisohexadecanoylglycerol + Glycerol-3-phosphate <-> Diisohexadecanoylphosphatidylglycerophosphate + CMP  (cytosol_0)
   Genes: kb|g.234901.CDS.251

55. CDP-diacylglycerol synthetase (n-C18:0) (rxn08311_c0), EC 2.7.7.41
   1,2-dioctadecanoyl-sn-glycerol 3-phosphate + CTP <-> CDP-1,2-dioctadecanoylglycerol + PPi  (cytosol_0)
   Genes: kb|g.234901.CDS.136

56. Phosphatidylglycerol synthase (n-C18:0) (rxn09113_c0), EC 2.7.8.5
   CDP-1,2-dioctadecanoylglycerol + Glycerol-3-phosphate <-> Phosphatidylglycerophosphate dioctadecanoyl + CMP  (cytosol_0)
   Genes: kb|g.234901.CDS.251

57. 3-Oxooctodecanoyl-ACP:malonyl-[acyl-carrier-protein] C-acyltransferase (decarboxylating) (rxn05460_c0), EC 2.3.1.0
   H+ + hexadecanoyl-acp + Malonyl-acyl-carrierprotein- -> ACP + CO2 + 3-Oxooctodecanoyl-ACP  (cytosol_0)
   Genes: kb|g.234901.CDS.891 and unknown gene

58. 3-Hydroxyoctodecanoyl-ACP:NADP+ oxidoreductase (rxn05461_c0), EC 1.1.1.0
   H+ + 3-Oxooctodecanoyl-ACP + NADPH <-> NADP + 3-Hydroxyoctodecanoyl-ACP  (cytosol_0)
   Genes: kb|g.234901.CDS.815

59. NAD kinase (dTTP) (rxn10060_c0), EC 2.7.1.23
   TTP + NAD <-> NADP + dTDP  (cytosol_0)
   Genes: kb|g.234901.CDS.852

60. 12-methyl-trans-tetra-dec-2-enoyl-ACP:NAD+ oxidoreductase (A-specific) (rxn05437_c0), EC 1.3.1.0
   H+ + NADH + 12-methyl-trans-tetra-dec-2-enoyl-ACP -> 12-methyl-tetra-decanoyl-ACP + NAD  (cytosol_0)
   Genes: kb|g.234901.CDS.267

61. 12-methyl-tetra-decanoyl-ACP:malonyl-[acyl-carrier-protein] C-acyltransferase (decarboxylating) (rxn05379_c0), EC 2.3.1.0
   12-methyl-tetra-decanoyl-ACP + H+ + Malonyl-acyl-carrierprotein- -> ACP + CO2 + 14-methyl-3-oxo-hexa-decanoyl-ACP  (cytosol_0)
   Genes: kb|g.234901.CDS.891 and unknown gene

62. 14-methyl-3-oxo-hexa-decanoyl-ACP:NADP+ oxidoreductase (rxn05380_c0), EC 1.1.1.0
   H+ + 14-methyl-3-oxo-hexa-decanoyl-ACP + NADPH <-> 14-methyl-3-hydroxy-hexa-decanoyl-ACP + NADP  (cytosol_0)
   Genes: kb|g.234901.CDS.815

63. myristoyl-lipoteichoic acid synthesis (n=24), linked, N-acetylglucosamine substituted (rxn10308_c0), EC 2.7.8.-
   Myristoyllipoteichoic acid (n=24), linked, unsubstituted + 24 UDP-N-acetylglucosamine <-> 24 UDP + Myristoyllipoteichoic acid (n=24), linked, N-acetyl-D-glucosamine  (cytosol_0)
   Genes: kb|g.234901.CDS.57

64. Protein biosynthesis (rxn13782_c0)
   -> Protein biosynthesis  (cytosol_0)
   Genes: unknown gene and kb|g.234901.CDS.1190 and kb|g.234901.CDS.1191 and unknown genes and kb|g.234901.CDS.1186 and (kb|g.234901.CDS.977 or kb|g.234901.CDS.269) and kb|g.234901.CDS.1188 and unknown genes and kb|g.234901.CDS.51 and kb|g.234901.CDS.1218 and kb|g.234901.CDS.709 and unknown genes and kb|g.234901.CDS.303 and kb|g.234901.CDS.140 and unknown gene and kb|g.234901.CDS.1202 and kb|g.234901.CDS.708 and (kb|g.234901.CDS.1032 or kb|g.234901.CDS.601) and kb|g.234901.CDS.1154 and unknown gene and kb|g.234901.CDS.1193 and unknown gene and kb|g.234901.CDS.173 and kb|g.234901.CDS.1207 and unknown genes and kb|g.234901.CDS.1208 and kb|g.234901.CDS.1170 and unknown genes and kb|g.234901.CDS.706 and kb|g.234901.CDS.667 and kb|g.234901.CDS.1201 and unknown genes and kb|g.234901.CDS.1183 and kb|g.234901.CDS.1184 and kb|g.234901.CDS.1042 and unknown gene and kb|g.234901.CDS.542 and (kb|g.234901.CDS.1179 or kb|g.234901.CDS.1180) and kb|g.234901.CDS.1189 and kb|g.234901.CDS.1185 and kb|g.234901.CDS.1031 and kb|g.234901.CDS.1192 and kb|g.234901.CDS.174 and unknown gene and kb|g.234901.CDS.577 and kb|g.234901.CDS.1033 and (kb|g.234901.CDS.976 or kb|g.234901.CDS.975) and kb|g.234901.CDS.1171 and kb|g.234901.CDS.1187 and kb|g.234901.CDS.763 and kb|g.234901.CDS.1181 and unknown gene and kb|g.234901.CDS.297 and unknown gene and kb|g.234901.CDS.1203 and unknown gene and kb|g.234901.CDS.1169 and kb|g.234901.CDS.283 and kb|g.234901.CDS.446 and unknown genes and kb|g.234901.CDS.279 and unknown gene and kb|g.234901.CDS.1205 and kb|g.234901.CDS.1114

65. anteisoheptadecanoyl-lipoteichoic acid synthesis (n=24), linked, N-acetylglucosamine substituted (rxn10311_c0), EC 2.7.8.-
   24 UDP-N-acetylglucosamine + Anteisoheptadecanoyllipoteichoic acid (n=24), linked, unsubstituted <-> 24 UDP + Anteisoheptadecanoyllipoteichoic acid (n=24), linked, N-acetyl-D-glucosamine  (cytosol_0)
   Genes: kb|g.234901.CDS.57

66. trans-Octodec-2-enoyl-ACP:NAD+ oxidoreductase (A-specific) (rxn05464_c0), EC 1.3.1.0
   H+ + NADH + trans-Octodec-2-enoyl-ACP -> Octodecanoyl-ACP + NAD  (cytosol_0)
   Genes: kb|g.234901.CDS.267

67. glycerol-3-phosphate acyltransferase (C16:0) (rxn08549_c0), EC 2.3.1.15
   Glycerol-3-phosphate + Palmitoyl-ACP -> ACP + 1-hexadecanoyl-sn-glycerol 3-phosphate  (cytosol_0)
   Genes: unknown gene and (kb|g.234901.CDS.1139 or kb|g.234901.CDS.1138)

68. DNA replication (rxn13783_c0)
   -> DNA replication  (cytosol_0)
   Genes: unknown genes and kb|g.234901.CDS.622 and unknown genes and (kb|g.234901.CDS.889 or kb|g.234901.CDS.123) and unknown gene and kb|g.234901.CDS.636 and kb|g.234901.CDS.1220 and unknown genes and kb|g.234901.CDS.275 and unknown genes and kb|g.234901.CDS.1035 and unknown gene

69. 13-methyl-trans-tetra-dec-2-enoyl-ACP:NAD+ oxidoreductase (A-specific) (rxn05443_c0), EC 1.3.1.0
   H+ + NADH + 13-methyl-trans-tetra-dec-2-enoyl-ACP -> 13-methyl-tetra-decanoyl-ACP + NAD  (cytosol_0)
   Genes: kb|g.234901.CDS.267

70. 13-methyl-tetra-decanoyl-ACP:malonyl-[acyl-carrier-protein] C-acyltransferase (decarboxylating) (rxn05404_c0), EC 2.3.1.0
   13-methyl-tetra-decanoyl-ACP + H+ + Malonyl-acyl-carrierprotein- -> 15-methyl-3-oxo-hexa-decanoyl-ACP + ACP + CO2  (cytosol_0)
   Genes: kb|g.234901.CDS.891 and unknown gene

71. 15-methyl-3-oxo-hexa-decanoyl-ACP:NADP+ oxidoreductase (rxn05405_c0), EC 1.1.1.0
   15-methyl-3-oxo-hexa-decanoyl-ACP + H+ + NADPH <-> NADP + 15-methyl-3-hydroxy-hexa-decanoyl-ACP  (cytosol_0)
   Genes: kb|g.234901.CDS.815

72. 6-methyl-trans-oct-2-enoyl-ACP:NAD+ oxidoreductase (A-specific) (rxn05434_c0), EC 1.3.1.0
   H+ + NADH + 6-methyl-trans-oct-2-enoyl-ACP -> 6-methyl-octanoyl-ACP + NAD  (cytosol_0)
   Genes: kb|g.234901.CDS.267

73. 6-methyl-octanoyl-ACP:malonyl-[acyl-carrier-protein] C-acyltransferase (decarboxylating) (rxn05367_c0), EC 2.3.1.0
   H+ + 6-methyl-octanoyl-ACP + Malonyl-acyl-carrierprotein- -> ACP + CO2 + 8-methyl-3-oxo-decanoyl-ACP  (cytosol_0)
   Genes: kb|g.234901.CDS.891 and unknown gene

74. 8-methyl-3-oxo-decanoyl-ACP:NADP+ oxidoreductase (rxn05368_c0), EC 1.1.1.0
   H+ + 8-methyl-3-oxo-decanoyl-ACP + NADPH <-> NADP + 8-methyl-3-hydroxy-decanoyl-ACP  (cytosol_0)
   Genes: kb|g.234901.CDS.815

75. anteisoheptadecanoyl-phosphatidate cytidylyltransferase (rxn10221_c0), EC 2.7.7.41
   1,2-dianteisoheptadecanoyl-sn-glycerol 3-phosphate + CTP <-> CDP-1,2-dianteisoheptadecanoylglycerol + PPi  (cytosol_0)
   Genes: kb|g.234901.CDS.136

76. anteisoheptadecanoyl-CDPdiacylglycerol:sn-glycerol-3-phosphate 3-phosphatidyltransferase (rxn10260_c0), EC 2.7.8.5
   CDP-1,2-dianteisoheptadecanoylglycerol + Glycerol-3-phosphate <-> Dianteisoheptadecanoylphosphatidylglycerophosphate + CMP  (cytosol_0)
   Genes: kb|g.234901.CDS.251

77. succinate dehyrdogenase (rxn10126_c0)
   Ubiquinone-8 + FADH2 -> FAD + Ubiquinol-8  (cytosol_0)
   Genes: kb|g.234901.CDS.598 and kb|g.234901.CDS.597

78. 10-methyl-trans-dodec-2-enoyl-ACP:NAD+ oxidoreductase (A-specific) (rxn05436_c0), EC 1.3.1.0
   H+ + NADH + 10-methyl-trans-dodec-2-enoyl-ACP -> 10-methyl-dodecanoyl-ACP + NAD  (cytosol_0)
   Genes: kb|g.234901.CDS.267

79. 10-methyl-dodecanoyl-ACP:malonyl-[acyl-carrier-protein] C-acyltransferase (decarboxylating) (rxn05375_c0), EC 2.3.1.0
   10-methyl-dodecanoyl-ACP + H+ + Malonyl-acyl-carrierprotein- -> ACP + CO2 + 12-methyl-3-oxo-tetra-decanoyl-ACP  (cytosol_0)
   Genes: kb|g.234901.CDS.891 and unknown gene

80. 12-methyl-3-oxo-tetra-decanoyl-ACP:NADP+ oxidoreductase (rxn05376_c0), EC 1.1.1.0
   H+ + 12-methyl-3-oxo-tetra-decanoyl-ACP + NADPH <-> 12-methyl-3-hydroxy-tetra-decanoyl-ACP + NADP  (cytosol_0)
   Genes: kb|g.234901.CDS.815

81. glycerol-3-phosphate acyltransferase (C18:0) (rxn08551_c0), EC 2.3.1.15
   Octadecanoyl-ACP + Glycerol-3-phosphate -> 1-octadecanoyl-sn-glycerol 3-phosphate + ACP  (cytosol_0)
   Genes: unknown gene and (kb|g.234901.CDS.1139 or kb|g.234901.CDS.1138)